One subsystem of 1305849.3 (emmamglass/Bacterial_Pathogens_GENRE_Database), a genome-scale metabolic model of Enterococcus faecium Aus0085: 5 reactions and 8 genes.
The model file names no subsystems; reactions are grouped by the subsystem or pathway that their identifiers have in BiGG, VMH, KEGG or MetaCyc, so a group may be only a fragment of its pathway.
Identifiers like llj:LG36_0836 are KEGG genes, often of other species, which seem to stand in for this genome's matching genes.

reaction | equation | compartment | EC | gene rule | PMID
4-Carboxymuconolactone carboxy-lyase | 4-Carboxymuconolactone + H+ -> CO2 + 3-oxoadipate-enol-lactone | cytosol | 4.1.1.44 | llj:LG36_0836 or rsc:RCFBP_11121 or bss:BSUW23_13035 or efc:EFAU004_01771 | -
4-Carboxymethylbut-3-en-4-olide enol-lactonohydrolase | 3-oxoadipate-enol-lactone + H2O <-> 3-Oxoadipate + H+ | cytosol | 3.1.1.24 | pprt:ET464_15335 or mip:AXH82_06675 | -
Catechol:oxygen 2,3-oxidoreductase(decyclizing) | Catechol + O2 -> 2-Hydroxymuconic semialdehyde + H+ | cytosol | 1.13.11.2 | efc:EFAU004_02325 | -
2,3-dihydroxybenzenesulfonate 2,3-dioxygenase | 3-Sulfocatechol + H2O + O2 -> 2-Hydroxymuconate + 2 H+ + Sulfite | cytosol | 1.13.11.2 | efc:EFAU004_02325 | -
4-oxalocrotonate tautomerase | 2-Hydroxymuconate <-> 4-Oxalocrotonate | cytosol | 5.3.2.-, 5.3.2.6 | efc:EFAU004_01302 | -

Subsystem: Benzoate degradation